Monobactam biosynthesis - Escherichia coli K-12 MDS42
KEGG pathway ecok00261
Organism: Escherichia coli K-12 MDS42 (Prokaryotes > Bacteria > Enterobacteria > Escherichia)
Derived from the reference map by orthology, which does not show that the pathway is active here.
Class: Metabolism > Biosynthesis of other secondary metabolites

[Reactions]
- L-Aspartate => 4-Phospho-L-aspartate. ATP + L-Aspartate <=> ADP + 4-Phospho-L-aspartate (R00480, EC 2.7.2.4). Catalysed by aspartate kinase: lysC (ECMDS42_3462); bifunctional aspartokinase / homoserine dehydrogenase 1: thrA (ECMDS42_0002); bifunctional aspartokinase / homoserine dehydrogenase 2: metL (ECMDS42_3378).
- Sulfate => Adenylyl sulfate. ATP + Sulfate <=> Diphosphate + Adenylyl sulfate (R00529, EC 2.7.7.4). Catalysed by sulfate adenylyltransferase subunit 1: cysN (ECMDS42_2256); sulfate adenylyltransferase subunit 2: cysD (ECMDS42_2257).
- Pyruvate + L-Aspartate 4-semialdehyde => (2S,4S)-4-Hydroxy-2,3,4,5-tetrahydrodipicolinate. L-Aspartate 4-semialdehyde + Pyruvate <=> (2S,4S)-4-Hydroxy-2,3,4,5-tetrahydrodipicolinate + H2O (R10147, EC 4.3.3.7). Catalysed by 4-hydroxy-tetrahydrodipicolinate synthase: dapA (ECMDS42_2021).
- (2S,4S)-4-Hydroxy-2,3,4,5-tetrahydrodipicolinate => 2,3,4,5-Tetrahydrodipicolinate. 2,3,4,5-Tetrahydrodipicolinate + NAD+ + H2O <=> (2S,4S)-4-Hydroxy-2,3,4,5-tetrahydrodipicolinate + NADH + H+ (R04198, EC 1.17.1.8). Catalysed by 4-hydroxy-tetrahydrodipicolinate reductase: dapB (ECMDS42_0024).
- (2S,4S)-4-Hydroxy-2,3,4,5-tetrahydrodipicolinate => 2,3,4,5-Tetrahydrodipicolinate. 2,3,4,5-Tetrahydrodipicolinate + NADP+ + H2O <=> (2S,4S)-4-Hydroxy-2,3,4,5-tetrahydrodipicolinate + NADPH + H+ (R04199, EC 1.17.1.8). Catalysed by 4-hydroxy-tetrahydrodipicolinate reductase: dapB.

[Other genes on the map]
- asd (ECMDS42_2878): aspartate-semialdehyde dehydrogenase, NAD(P)-binding [K00133; EC 1.2.1.11]
